One subsystem of 1685.0 (lanl/friendlyNets), a genome-scale metabolic model of Bifidobacterium breve: 12 reactions and 13 genes.
The model file names no subsystems; reactions are grouped by the subsystem or pathway that their identifiers have in BiGG, VMH, KEGG or MetaCyc, so a group may be only a fragment of its pathway.

1. N-Acetyl-D-glucosamine-6-phosphate amidohydrolase, EC 3.5.1.25
   N-Acetyl-D-glucosamine 6-phosphate + H2O ⇌ Acetate + D-Glucosamine phosphate  (cytosol)
   Genes: WP_003829137.1 or WP_003830578.1

2. D-glucosamine-6-phosphate aminohydrolase (ketol isomerizing), EC 3.5.99.6
   H2O + D-Glucosamine phosphate → NH3 + D-fructose-6-phosphate  (cytosol)
   Genes: WP_015438274.1 or WP_014483599.1 or WP_003829139.1

3. D-Glucosamine 1-phosphate 1,6-phosphomutase, EC 5.4.2.10
   D-Glucosamine1-phosphate ⇌ D-Glucosamine phosphate  (cytosol)
   Genes: WP_025341614.1

4. N-Acetyl-D-glucosamine 6-phosphate 2-epimerase, EC 5.1.3.9
   N-Acetyl-D-glucosamine 6-phosphate ⇌ N-Acetylmannosamine 6-phosphate  (cytosol)
   Genes: WP_014483327.1

5. UDP-N-acetylmuramate:NADP+ oxidoreductase, EC 1.1.1.158, 1.3.1.98
   NADP + UDP-MurNAc ⇌ UDP-N-acetylglucosamine enolpyruvate + NADPH + H+  (cytosol)
   Genes: WP_025332076.1 or WP_015439213.1

6. Acetyl-CoA:D-glucosamine-1-phosphate N-acetyltransferase, EC 2.3.1.157
   D-Glucosamine1-phosphate + Acetyl-CoA → N-Acetyl-D-glucosamine1-phosphate + CoA + H+  (cytosol)
   Genes: WP_021648939.1 and WP_021648939.1

7. UTP:N-acetyl-alpha-D-glucosamine-1-phosphate uridylyltransferase, EC 2.7.7.23
   UTP + N-Acetyl-D-glucosamine1-phosphate → PPi + UDP-N-acetylglucosamine  (cytosol)
   Genes: WP_021648939.1 and WP_021648939.1

8. Phosphoenolpyruvate:UDP-N-acetyl-D-glucosamine 1-carboxyvinyl-transferase, EC 2.5.1.7
   UDP-N-acetylglucosamine + Phosphoenolpyruvate → Phosphate + UDP-N-acetylglucosamine enolpyruvate  (cytosol)
   Genes: WP_003829734.1

9. UDP-N-acetyl-D-glucosamine 4-epimerase, EC 5.1.3.2, 5.1.3.7
   UDP-N-acetylglucosamine → UDP-N-acetyl-D-galactosamine  (cytosol)

10. UDP-N-acetyl-D-glucosamine 2-epimerase, EC 5.1.3.14
   UDP-N-acetylglucosamine → UDP-N-acetyl-D-mannosamine  (cytosol)

11. N-acetyl-D-glucosamine 2-epimerase, EC 2.7.1.59, 5.1.3.8
   N-Acetyl-D-glucosamine ⇌ N-Acetyl-D-mannosamine  (cytosol)
   Genes: WP_042994071.1

12. ATP:N-acyl-D-mannosamine 6-phosphotransferase, EC 2.7.1.60
   N-Acetyl-D-mannosamine + ATP → N-Acetylmannosamine 6-phosphate + ADP + H+  (cytosol)
   Genes: WP_042993957.1

Subsystem: Amino sugar and nucleotide sugar metabolism